Phenylalanine metabolism in Escherichia coli E1520
Subsystem of AGORA2 Escherichia coli E1520, a genome-scale metabolic model of Escherichia coli E1520, version 2.01. It holds 34 reactions and 40 genes.

1. 3-hydroxycinnamate hydroxylase (3HCINNMH), EC 1.14.13.-
   3-hydroxycinnamic acid + H+ + NADH + O2 => 2,3-dihydroxicinnamic acid + H2O + NAD+  (cytosol)
   Genes: ERCG_RS21870

2. 2,3-dihydroxycinnamate 1,2-dioxygenase (DHCINDO), EC 1.13.11.16
   2,3-dihydroxicinnamic acid + O2 => H+ + 2-hydroxy-6-ketononatrienedioate  (cytosol)
   Genes: ERCG_RS21865

3. 2-hydroxy-6-ketononotrienedioate hydrolase (HKNTDH), EC 3.7.1.14
   H2O + 2-hydroxy-6-ketononatrienedioate => Fumarate + H+ + 2-Oxopent-4-enoate  (cytosol)
   Genes: ERCG_RS21860

4. 2-oxopent-4-enoate hydratase (OP4ENH), EC 4.2.1.80
   H2O + 2-Oxopent-4-enoate => 4-Hydroxy-2-oxopentanoate  (cytosol)
   Genes: WP_000160710.1 or ERCG_RS21855

5. 4-hydroxy-2-oxopentanoate aldolase (HOPNTAL), EC 4.1.3.39
   4-Hydroxy-2-oxopentanoate => Acetaldehyde + Pyruvate  (cytosol)
   Genes: (ERCG_RS21845 or WP_001013494.1) or (WP_001013494.1 or ERCG_RS21845)

6. 3-(3-hydroxy-phenyl)propionate hydroxylase (3HPPPNH), EC 1.14.13.-
   3-(3-hydroxy-phenyl)propionate + H+ + NADH + O2 => 3-(2,3-Dihydroxyphenyl)propanoate + H2O + NAD+  (cytosol)
   Genes: ERCG_RS21870

7. 2,3-dihydroxypheylpropionate 1,2-dioxygenase (HPPPNDO), EC 1.13.11.16
   3-(2,3-Dihydroxyphenyl)propanoate + O2 => H+ + 2-Hydroxy-6-oxonona-2,4-diene-1,9-dioate  (cytosol)
   Genes: ERCG_RS21865

8. 2-hydroxy-6-ketonona-2,4-dienedioic acid hydrolase (HKNDDH), EC 3.7.1.-
   H2O + 2-Hydroxy-6-oxonona-2,4-diene-1,9-dioate => H+ + 2-Oxopent-4-enoate + Succinate  (cytosol)
   Genes: ERCG_RS21860

9. Cinnamate dioxygenase (CINNDO), EC 1.14.12.19, 1.14.12.-
   trans-Cinnamate + H+ + NADH + O2 => cis-3-(3-carboxyethenyl)-3,5-cyclohexadiene-1,2-diol + NAD+  (cytosol)
   Genes: ERCG_RS10770 or ERCG_RS10765

10. 2,3-dihydroxycinnamate dehydrogenase (DHCIND), EC 1.3.1.87
   cis-3-(3-carboxyethenyl)-3,5-cyclohexadiene-1,2-diol + NAD+ => 2,3-dihydroxicinnamic acid + H+ + NADH  (cytosol)
   Genes: ERCG_RS10755

11. 3-deoxy-D-arabino-heptulosonate 7-phosphate synthetase (DDPA), EC 4.1.2.15
   D-Erythrose 4-phosphate + H2O + Phosphoenolpyruvate => 2-Dehydro-3-deoxy-D-arabino-heptonate 7-phosphate + phosphate  (cytosol)
   Genes: unknown genes and (ERCG_RS19950 or ERCG_RS07470 or ERCG_RS15225)

12. 3-dehydroquinate synthase (DHQS), EC 4.2.3.4
   2-Dehydro-3-deoxy-D-arabino-heptonate 7-phosphate => 3-Dehydroquinate + phosphate  (cytosol)
   Genes: ERCG_RS02875 or WP_000439850.1

13. 3-dehydroquinate dehydratase, irreversible (DHQTi), EC 4.2.1.10
   3-Dehydroquinate => 3-Dehydroshikimate + H2O  (cytosol)
   Genes: ERCG_RS15280

14. shikimate dehydrogenase (SHK3Dr), EC 1.1.1.25
   3-Dehydroshikimate + H+ + NADPH <=> NADP+ + Shikimate  (cytosol)
   Genes: ERCG_RS02350 or ERCG_RS15285 or WP_000451243.1 or WP_000383469.1

15. shikimate:NAD+ 3-oxidoreductase (SHK3OR)
   NAD+ + Shikimate <=> 3-Dehydroshikimate + H+ + NADH  (cytosol)
   Genes: WP_000383469.1

16. shikimate kinase (SHKK), EC 2.7.1.71
   ATP + Shikimate => ADP + H+ + Shikimate 5-phosphate  (cytosol)
   Genes: 656374.3.4245_1.peg

17. 3-phosphoshikimate 1-carboxyvinyltransferase (PSCVT), EC 2.5.1.19
   Phosphoenolpyruvate + Shikimate 5-phosphate <=> 5-O-(1-Carboxyvinyl)-3-phosphoshikimate + phosphate  (cytosol)
   Genes: 656374.3.758.peg

18. chorismate synthase (CHORS), EC 4.2.3.5
   5-O-(1-Carboxyvinyl)-3-phosphoshikimate => chorismate + phosphate  (cytosol)
   Genes: 656374.3.2298.peg

19. chorismate mutase (CHORM), EC 5.4.99.5
   chorismate => Prephenate  (cytosol)
   Genes: 656374.3.253_10.peg or 656374.3.3270_10_23.peg or 656374.3.3271_10_13.peg

20. L-arogenate aminotransferase (LAGAT)
   L-Arogenate + 2-Oxoglutarate <=> L-glutamate + Prephenate  (cytosol)
   Genes: ERCG_RS09585 or WP_001301395.1

21. Phenylalanine Transaminase (PHETA1), EC 2.6.1.1, 2.6.1.42, 2.6.1.5, 2.6.1.57, 2.6.1.58, 2.6.1.9
   2-Oxoglutarate + L-phenylalanine <=> L-glutamate + keto-phenylpyruvate  (cytosol)
   Genes: 656374.3.1329_21.peg or 656374.3.1933_20.peg or 656374.3.3327_16.peg or 656374.3.3588_21.peg or 656374.3.778_21.peg

22. Phenylpyruvate:Oxygen Oxidoreductase (Hydroxylating, Decarboxylating) (PPOR), EC 1.13.11.27
   O2 + keto-phenylpyruvate => 2-Hydroxyphenylacetate + CO2  (cytosol)
   Genes: ERCG_RS06415 or ERCG_RS06415

23. L-arogenate:2-oxoglutarate aminotransferase (LARGNAT), EC 2.6.1.57
   L-Arogenate + Oxaloacetate <=> L-aspartate + Prephenate  (cytosol)
   Genes: 656374.3.1329_21.peg or 656374.3.1933_20.peg or 656374.3.3327_16.peg or 656374.3.3588_21.peg or 656374.3.778_21.peg

24. prephenate dehydratase (PPNDH), EC 4.2.1.51
   H+ + Prephenate => CO2 + H2O + keto-phenylpyruvate  (cytosol)
   Genes: 656374.3.3271_10_13.peg

25. L-quinate:NADP+ 3-oxidoreductase (QUI3OR)
   NADP+ + Quinate <=> 3-Dehydroquinate + H+ + NADPH  (cytosol)
   Genes: WP_000383469.1

26. Quinate:NAD+ 5-oxidoreductase (QUI5OR)
   NAD+ + Quinate <=> 3-Dehydroquinate + H+ + NADH  (cytosol)
   Genes: WP_000383469.1

27. Melilotate 3-monooxygenase (MELTOX), EC 1.14.13.4
   H+ + Melilotate + NADH + O2 => 3-(2,3-Dihydroxyphenyl)propanoate + H2O + NAD+  (cytosol)
   Genes: ERCG_RS21870

28. L-Phenylalanine Carboxy-Lyase (PHYCBOXL), EC 4.1.1.28, 4.1.1.53
   H+ + L-phenylalanine => CO2 + 2-phenylethanamine  (cytosol)
   Genes: ERCG_RS01840 or WP_001005588.1

29. Phenylpropanoate Dioxygenase (PPPNDO), EC 1.14.12.19
   H+ + NADH + O2 + Phenylpropanoate => cis-3-(3-carboxyethyl)-3,5-cyclohexadiene-1,2-diol + NAD+  (cytosol)
   Genes: ERCG_RS10770 or ERCG_RS10765 or (ERCG_RS10750 and ERCG_RS10760)

30. 2,3-dihydroxyphenylpropionate dehydrogenase (DHPPD), EC 1.3.1.87
   cis-3-(3-carboxyethyl)-3,5-cyclohexadiene-1,2-diol + NAD+ => 3-(2,3-Dihydroxyphenyl)propanoate + H+ + NADH  (cytosol)
   Genes: ERCG_RS10755

31. Phenylacetaldehyde:NAD+ Oxidoreductase Phenylalanine Metabolism Styrene Degradation (r0545), EC 1.2.1.5
   H2O + NAD+ + phenylacetaldehyde => 2 H+ + NADH + phenylacetate  (cytosol)
   Genes: ERCG_RS16655

32. Phenylacetate Coenzyme A Ligase (PACCOAL), EC 6.2.1.30
   ATP + CoA + phenylacetate => AMP + phenylacetyl-CoA(4-) + Diphosphate  (cytosol)
   Genes: ERCG_RS16590

33. predicted multicomponent oxygenase/reductase subunit for phenylacetic acid degradation (PHACOAO), EC 1.14.13.149
   H2O + O2 + phenylacetyl-CoA(4-) => cis-dihydrodiol derivative of phenylacetyl-CoA  (cytosol)

34. Beta-ketoadipyl-CoA thiolase (KACOAT2), EC 2.3.1.16
   CoA + cis-dihydrodiol derivative of phenylacetyl-CoA + H2O => Acetyl-CoA + 3-hydroxyadipyl-CoA  (cytosol)